Chlorocyclohexane and chlorobenzene degradation - Lactococcus lactis subsp. cremoris MG1363
KEGG pathway llm00361
Organism: Lactococcus lactis subsp. cremoris MG1363 (Prokaryotes > Bacteria > Bacilli > Lactococcus)
Derived from the reference map by orthology, which does not show that the pathway is active here.
Class: Metabolism > Xenobiotics biodegradation and metabolism

Reactions
* Chloroacetic acid => Glycolate. Chloroacetic acid + H2O <=> Glycolate + Hydrochloric acid (R05287, EC 3.8.1.2). Catalysed by 2-haloacid dehalogenase: hadL (llmg_0254).
* 4-Chlorocatechol => 5-Chloro-2-hydroxymuconic semialdehyde. 4-Chlorocatechol + Oxygen <=> 5-Chloro-2-hydroxymuconic semialdehyde (R05406, EC 1.13.11.2). Catalysed by catechol 2,3-dioxygenase: llmg_1633, llmg_1652.
